AGORA2 Clostridium clostridioforme 90A1: Flavonoid, isoflavonoid, and polyphenol metabolism
Organism: Clostridium clostridioforme 90A1
22 reactions and 15 genes.

1. S-Adenosyl-L-methionine:zymosterol C-methyltransferase (AMZMT)
   S-Adenosyl-L-methionine + zymosterol <=> S-Adenosyl-L-homocysteine + Fecosterol + H+  (cytosol)
   Genes: WP_002587015.1 or HMPREF1087_RS11760

2. S-Adenosyl-L-methionine:bergaptol O-methyltransferase (BRGPTLMT)
   S-Adenosyl-L-methionine + Bergaptol <=> S-Adenosyl-L-homocysteine + Bergapten + H+  (cytosol)
   Genes: WP_002587877.1

3. S-Adenosyl-L-methionine: Cycloartenol Methyltransferase (CARTNLMT)
   S-Adenosyl-L-methionine + Cycloartenol <=> 24-Methylenecycloartanol + S-Adenosyl-L-homocysteine + H+  (cytosol)
   Genes: HMPREF1087_RS11760 or WP_002587015.1

4. S-Adenosyl-L-methionine:5,7,4-trihydroxyflavone 4-O-methyltransferase (SMTHFMT)
   S-Adenosyl-L-methionine + Apigenin <=> Acacetin + S-Adenosyl-L-homocysteine + H+  (cytosol)
   Genes: HMPREF1087_RS00675

5. UDP-glucose:1,2-diacyl-3-O-(alpha-D-glucopyranosyl)-sn-glycerol (1->2) glucosyltransferase (DAGGT)
   1,2-Diacyl-3-O-(alpha-D-glucopyranosyl)-sn-glycerol + UDPglucose <=> 1,2-Diacyl-3-O-(alpha-D-glucopyranosyl(1->2)-O-alpha-D- glucopyranosyl)sn-glycerol + H+ + UDP  (cytosol)
   Genes: WP_002586697.1

6. Deoxylimonate A-ring-lactonohydrolase (DOLH)
   Deoxylimonate + H2O <=> Deoxylimononic acid D-ring-lactone + H+  (cytosol)
   Genes: HMPREF1087_RS24055

7. Gamma-Coniceine reductase (GCNCNR)
   gamma-Coniceine + NADPH <=> Coniine + NADP+  (cytosol)
   Genes: WP_002583630.1

8. hydroxycinnamoyl-CoA:anthocyanidin 3,5-diglucoside 5-O-glucoside-6-O-hydroxycinnamoyltransferase (HCCOAHCLT)
   Caffeoyl-CoA + Pelargonidin 3,5-di-beta-D-glucoside <=> CoA + H+ + Pelargonidin 3-glucoside 5-caffeoylglucoside  (cytosol)
   Genes: HMPREF1087_RS02340

9. hydroxycinnamoyl-CoA:anthocyanidin 3,5-diglucoside 5-O-glucoside-6-O-hydroxycinnamoyltransferase (HCCOAHCMLT)
   Caffeoyl-CoA + Delphinidin 3,5-diglucoside <=> CoA + Delphinidin 3-glucoside 5-caffoyl-glucoside + H+  (cytosol)
   Genes: HMPREF1087_RS02340

10. hydroxycinnamoyl-CoA:anthocyanidin 3,5-diglucoside 5-O-glucoside-6-O-hydroxycinnamoyltransferase (HCCOAHCT)
   4-coumaroyl-CoA(4-) + Pelargonidin 3,5-di-beta-D-glucoside <=> Pelargonidin 3-O-beta-D-glucoside 5-O-(6-coumaroyl-beta-D-glucoside) + CoA  (cytosol)
   Genes: HMPREF1087_RS02340

11. hydroxycinnamoyl-CoA:anthocyanidin 3,5-diglucoside 5-O-glucoside-6-O-hydroxycinnamoyltransferase (HCLCOAHCT)
   4-coumaroyl-CoA(4-) + Delphinidin 3,5-diglucoside <=> Delphinidin 3-O-beta-D-glucoside 5-O-(6-coumaroyl-beta-D-glucoside) + CoA  (cytosol)
   Genes: HMPREF1087_RS02340

12. hydroxycinnamoyl-CoA:anthocyanidin 3,5-diglucoside 5-O-glucoside-6-O-hydroxycinnamoyltransferase (HCMLCOAHCLT)
   Caffeoyl-CoA + Cyanin <=> Cyanidin 3-glucoside 5-caffeoylglucoside + CoA + H+  (cytosol)
   Genes: HMPREF1087_RS02340

13. hydroxycinnamoyl-CoA:anthocyanidin 3,5-diglucoside 5-O-glucoside-6-O-hydroxycinnamoyltransferase (HCMLCOAHCT)
   4-coumaroyl-CoA(4-) + Cyanin <=> Cyanidin 3-O-beta-D-glucoside 5-O-(6-coumaroyl-beta-D-glucoside) + CoA  (cytosol)
   Genes: HMPREF1087_RS02340

14. 4-Methylumbelliferyl-acetate acylhydrolase (MBFRLAAH)
   4-Methylumbelliferyl acetate + H2O <=> Acetate + H+ + Hymecromone  (cytosol)
   Genes: WP_002586722.1

15. (R)-mandelate:NAD+ 2-oxidoreductase (MNDLTOR)
   NAD+ + (R)-Mandelate <=> Benzoylformate + H+ + NADH  (cytosol)
   Genes: WP_002583313.1 or HMPREF1087_RS02320

16. (R)-(+)-Citronellal:NAD+ Oxidoreductase (RCTRNLOR)
   H2O + NAD+ + (R)-(+)-Citronellal <=> Citronellate + 2 H+ + NADH  (cytosol)
   Genes: HMPREF1087_RS02320 or WP_002583313.1

17. (S)-(-)-Citronellal:NAD+ Oxidoreductase (SCTRNLOR)
   H2O + NAD+ + (S)-3,7-Dimethyloct-6-enal <=> Citronellate + 2 H+ + NADH  (cytosol)
   Genes: HMPREF1087_RS02320 or WP_002583313.1

18. thiomorpholine-3-carboxylate:NADP+ 5,6-oxidoreductase (TMCOR)
   NADP+ + Thiomorpholine 3-carboxylate <=> 3,4-Dehydrothiomorpholine-3-carboxylate + H+ + NADPH  (cytosol)
   Genes: WP_002585630.1 or WP_002583862.1

19. thiomorpholine-3-carboxylate:NAD+ 5,6-oxidoreductase (TMRPNCOR)
   NAD+ + Thiomorpholine 3-carboxylate <=> 3,4-Dehydrothiomorpholine-3-carboxylate + H+ + NADH  (cytosol)
   Genes: WP_002585630.1 or WP_002583862.1

20. UDPglucose:gibberellin 2-O-beta-D-glucosyltransferase (UDPGBGT)
   Gibberellin 3 + UDPglucose <=> Gibberellin 2-O-beta-D-glucoside + H+ + UDP  (cytosol)
   Genes: WP_002586798.1

21. violaxanthin-neoxanthin isomerase (epoxide-opening) (VXNTHNNI)
   Violaxanthin <=> Neoxanthin  (cytosol)
   Genes: WP_002583754.1

22. violaxanthin-neoxanthin isomerase (epoxide-opening) (VXTHNNXI)
   9-cis-Neoxanthin <=> 9-cis-Violaxanthin  (cytosol)
   Genes: WP_002583754.1

Genes: WP_002587015.1, HMPREF1087_RS11760, WP_002587877.1, WP_002586697.1, HMPREF1087_RS24055, WP_002583630.1, HMPREF1087_RS02340, WP_002586722.1, WP_002583313.1, HMPREF1087_RS02320, HMPREF1087_RS00675, WP_002585630.1, WP_002583862.1, WP_002586798.1, WP_002583754.1